One subsystem of bin91.mdl (vicru93/Community-scale-metabolic-modelling-in-AD), a genome-scale metabolic model of an organism or community that the file does not name: 5 reactions and 10 genes.
The model file names no subsystems; reactions are grouped by the subsystem or pathway that their identifiers have in BiGG, VMH, KEGG or MetaCyc, so a group may be only a fragment of its pathway.

- GTP + D-Mannose1-phosphate → PPi + GDP-mannose in the cytosol. GTP:alpha-D-mannose-1-phosphate guanylyltransferase (EC 2.7.7.13), encoded by bin91.fa_assembly.RAST.CDS.485 and bin91.fa_assembly.RAST.CDS.485_mRNA.
- GDP-mannose → H2O + GDP-4-dehydro-D-rhamnose in the cytosol. GDP-mannose 4,6-hydro-lyase (GDP-4-dehydro-6-deoxy-D-mannose-forming) (EC 4.2.1.47), encoded by bin91.fa_assembly.RAST.CDS.2198_mRNA and bin91.fa_assembly.RAST.CDS.2198 and bin91.fa_assembly.RAST.CDS.2200_mRNA and bin91.fa_assembly.RAST.CDS.2200.
- NADP + GDP-L-fucose ⇌ NADPH + H+ + GDP-4-dehydro-D-rhamnose in the cytosol. GDP-L-fucose:NADP+ 4-oxidoreductase (3,5-epimerizing) (EC 1.1.1.271), encoded by bin91.fa_assembly.RAST.CDS.1040_mRNA and bin91.fa_assembly.RAST.CDS.1040.
- D-fructose-1-phosphate ⇌ Glycerone-phosphate + D-Glyceraldehyde in the cytosol. D-Fructose 1-phosphate D-glyceraldehyde-3-phosphate-lyase (EC 4.1.2.13), encoded by bin91.fa_assembly.RAST.CDS.2414 and bin91.fa_assembly.RAST.CDS.2414_mRNA.
- GDP + D-Mannose1-phosphate → Phosphate + GDP-mannose in the cytosol. GDP:D-mannose-1-phosphate guanylyltransferase (EC 2.7.7.22), encoded by bin91.fa_assembly.RAST.CDS.485 and bin91.fa_assembly.RAST.CDS.485_mRNA.

Genes: bin91.fa_assembly.RAST.CDS.2198_mRNA, bin91.fa_assembly.RAST.CDS.2198, bin91.fa_assembly.RAST.CDS.2200_mRNA, bin91.fa_assembly.RAST.CDS.2200, bin91.fa_assembly.RAST.CDS.485, bin91.fa_assembly.RAST.CDS.485_mRNA, bin91.fa_assembly.RAST.CDS.2414, bin91.fa_assembly.RAST.CDS.2414_mRNA, bin91.fa_assembly.RAST.CDS.1040_mRNA, bin91.fa_assembly.RAST.CDS.1040

Subsystem: Fructose and mannose metabolism